# RNA polymerase - Streptococcus salivarius 57.I
KEGG pathway stf03020
Organism: Streptococcus salivarius 57.I (Prokaryotes > Bacteria > Bacilli > Streptococcus)
Derived from the reference map by orthology, which does not show that the pathway is active here.
Class: Genetic Information Processing > Transcription

Genes
rpoB (Ssal_00138): DNA-directed RNA polymerase, beta subunit [K03043; EC 2.7.7.6]
rpoC (Ssal_00140): DNA-directed RNA polymerase, beta' subunit [K03046; EC 2.7.7.6]
rpoA (Ssal_00110): DNA-directed RNA polymerase, alpha subunit [K03040; EC 2.7.7.6]
rpoZ (Ssal_00637): DNA-directed RNA polymerase subunit omega [K03060; EC 2.7.7.6]
rpoE (Ssal_02039): DNA-directed RNA polymerase, delta subunit [K03048]
